photorespiration in Ectocarpus
Subsystem of 16bestgem Ectocarpus sp6 SP, a genome-scale metabolic model of Ectocarpus. It holds 7 reactions and 34 genes.

1. ATP:(R)-glycerate 3-phosphotransferase (GLY3KIN-RXN)
   D-glycerate + ATP => H+ + 3-phospho-D-glycerate + ADP  (cytosol)
   Genes: Ecto_sp6_S_contig129_2626_1

2. glycerate dehydrogenase (GLYCERATE-DEHYDROGENASE-RXN)
   D-glycerate + NAD+ <=> H+ + hydroxypyruvate + NADH  (cytosol)
   Genes: (Ecto_sp6_S_contig14_3564_1 and Ecto_sp6_S_contig14_3563_1) or (Ecto_sp6_S_contig27_8107_1)

3. 5,10-Methylenetetrahydrofolate:glycine hydroxymethyltransferase (GLYOHMETRANS-RXN)
   L-serine + a tetrahydrofolate <=> glycine + a 5,10-methylenetetrahydrofolate + H2O  (cytosol)
   Genes: (Ecto_sp6_S_contig31_9478_1) or (Ecto_sp6_S_contig51_13562_1) or (Ecto_sp6_S_contig115_1691_1) or (Ecto_sp6_S_contig144_3795_1)

4. glycine synthase (GCVMULTI-RXN)
   glycine + a tetrahydrofolate + NAD+ <=> a 5,10-methylenetetrahydrofolate + ammonium + CO2 + NADH  (cytosol)
   Genes: (Ecto_sp6_S_contig15_4102_1) or (Ecto_sp6_S_contig43_12245_1) or (Ecto_sp6_S_contig15_4101_1) or (Ecto_sp6_S_contig105_988_1)

5. Glycine:2-oxoglutarate aminotransferase (GLYCINE-AMINOTRANSFERASE-RXN)
   glycine + 2-oxoglutarate <=> glyoxylate + L-glutamate  (cytosol)
   Genes: (Ecto_sp6_S_contig138_3366_1) or (Ecto_sp6_S_contig2_5918_1 and Ecto_sp6_S_contig8_17244_1) or (Ecto_sp6_S_contig5_13223_1) or (Ecto_sp6_S_contig5_13224_1)

6. 2-Phosphoglycolate phosphohydrolase (GPH-RXN)
   H2O + 2-phosphoglycolate => glycolate + phosphate  (cytosol)
   Genes: (Ecto_sp6_S_contig14_3456_1) or (Ecto_sp6_S_contig10_419_1) or (Ecto_sp6_S_contig22_6852_1) or (Ecto_sp6_S_contig10_419_1 and Ecto_sp6_S_contig22_6852_1) or (Ecto_sp6_S_contig7_16094_1 and Ecto_sp6_S_contig32_9695_1 and Ecto_sp6_S_contig32_9696_1) or (Ecto_sp6_S_contig19_5526_1) or (Ecto_sp6_S_contig288_8533_1 and Ecto_sp6_S_contig102_877_1) or (Ecto_sp6_S_contig288_8533_1 and Ecto_sp6_S_contig102_876_1 and Ecto_sp6_S_contig102_877_1 and Ecto_sp6_S_contig288_8531_1 and Ecto_sp6_S_contig288_8532_1 and Ecto_sp6_S_contig14_3456_1)

7. (S)-2-hydroxy-acid oxidase (RXN-969)
   glycolate + dioxygen => glyoxylate + hydrogen peroxide  (cytosol)
   Genes: (Ecto_sp6_S_contig114_1644_1 and Ecto_sp6_S_contig67_15600_1) or (Ecto_sp6_S_contig83_17530_1) or (Ecto_sp6_S_contig20_6341_1) or (Ecto_sp6_S_contig6_14675_1) or (Ecto_sp6_S_contig67_15600_1) or (Ecto_sp6_S_contig114_1644_1) or (Ecto_sp6_S_contig114_1644_1 and Ecto_sp6_S_contig67_15600_1 and Ecto_sp6_S_contig20_6341_1)

Genes: Ecto_sp6_S_contig15_4102_1, Ecto_sp6_S_contig43_12245_1, Ecto_sp6_S_contig15_4101_1, Ecto_sp6_S_contig105_988_1, Ecto_sp6_S_contig129_2626_1, Ecto_sp6_S_contig14_3564_1, Ecto_sp6_S_contig14_3563_1, Ecto_sp6_S_contig27_8107_1, Ecto_sp6_S_contig138_3366_1, Ecto_sp6_S_contig2_5918_1, Ecto_sp6_S_contig8_17244_1, Ecto_sp6_S_contig5_13223_1, Ecto_sp6_S_contig5_13224_1, Ecto_sp6_S_contig31_9478_1, Ecto_sp6_S_contig51_13562_1, Ecto_sp6_S_contig115_1691_1, Ecto_sp6_S_contig144_3795_1, Ecto_sp6_S_contig14_3456_1, Ecto_sp6_S_contig10_419_1, Ecto_sp6_S_contig22_6852_1, Ecto_sp6_S_contig7_16094_1, Ecto_sp6_S_contig32_9695_1, Ecto_sp6_S_contig32_9696_1, Ecto_sp6_S_contig19_5526_1, Ecto_sp6_S_contig288_8533_1, Ecto_sp6_S_contig102_877_1, Ecto_sp6_S_contig102_876_1, Ecto_sp6_S_contig288_8531_1, Ecto_sp6_S_contig288_8532_1, Ecto_sp6_S_contig114_1644_1, Ecto_sp6_S_contig67_15600_1, Ecto_sp6_S_contig83_17530_1, Ecto_sp6_S_contig20_6341_1, Ecto_sp6_S_contig6_14675_1